Cardiolipin Biosynthesis CL(18:1(11Z)/18:1(11Z)/18:2(9Z,12Z)/18:3(9Z,12Z,15Z)) (SMP0081748, PW082764)

Organism: Arabidopsis thaliana
Category: Metabolite Pathway / Metabolic

Summary
Cardiolipin (CL) is an important component of the inner mitochondrial membrane, and it is essential for the optimal function of numerous enzymes that are involved in mitochondrial energy metabolism (Wikipedia). Cardiolipin biosynthesis occurs mainly in the mitochondria. All membrane-localized enzymes are coloured dark green in the image. First, dihydroxyacetone phosphate (or glycerone phosphate) from glycolysis is used by the chloroplastic enzyme glycerol-3-phosphate dehydrogenase [NAD(+)] to synthesize sn-glycerol 3-phosphate. Second, the mitochondrial enzyme glycerol-3-phosphate acyltransferase esterifies an acyl-group to the sn-1 position of sn-glycerol 3-phosphate to form 1-acyl-sn-glycerol 3-phosphate (lysophosphatidic acid or LPA). Third, the enzyme 1-acyl-sn-glycerol-3-phosphate acyltransferase converts LPA into phosphatidic acid (PA or 1,2-diacyl-sn-glycerol 3-phosphate) by esterifying an acyl-group to the sn-2 position of the glycerol backbone. PA is then transferred to the inner mitochondrial membrane to continue cardiolipin synthesis. Fourth, magnesium-dependent phosphatidate cytidylyltransferase catalyzes the conversion of PA into CDP-diacylglycerol. Fifth, CDP-diacylglycerol--glycerol-3-phosphate 3-phosphatidyltransferase synthesizes phosphatidylglycerophosphate (PGP). Sixth, phosphatidylglycerophosphatase and protein-tyrosine phosphatase dephosphorylates PGP to form phosphatidylglycerol (PG). Last, cardiolipin synthase catalyzes the synthesis of cardiolipin by transferring a phosphatidyl group from a second CDP-diacylglycerol to PG. It requires a divalent metal cation cofactor.

Reactions and transport
1. NADH + Dihydroxyacetone phosphate + Hydrogen Ion => NAD + Glycerol 3-phosphate; enzyme: Glycerol-3-phosphate dehydrogenase [NAD(+)], chloroplastic (DHAPRD)
2. Glycerol 3-phosphate + cis-Vaccenoyl-CoA => Coenzyme A + LPA(18:1(11Z)/0:0); enzyme: glycerol-3-phosphate acyltransferase 1 (GPAT1)
3. LPA(18:1(11Z)/0:0) + cis-Vaccenoyl-CoA => Coenzyme A + PA(18:1(11Z)/18:1(11Z)); enzyme: 1-acyl-sn-glycerol-3-phosphate acyltransferase 3 (LPAT3)
4. Transport: PA(18:1(11Z)/18:1(11Z)) [Mitochondrial Outer Membrane] => PA(18:1(11Z)/18:1(11Z)) [Mitochondrial Inner Membrane]
5. Cytidine triphosphate + PA(18:1(11Z)/18:1(11Z)) => Pyrophosphate + CDP-DG(18:1(11Z)/18:1(11Z)); enzyme: Phosphatidate cytidylyltransferase 1 (CDS1); EC 2.7.7.41
6. CDP-DG(18:1(11Z)/18:1(11Z)) + Glycerol 3-phosphate => Cytidine monophosphate + PGP(18:1(11Z)/18:1(11Z)); enzyme: CDP-diacylglycerol--glycerol-3-phosphate 3-phosphatidyltransferase 1, chloroplastic (PGP1); EC 2.7.8.5
7. Water + PGP(18:1(11Z)/18:1(11Z)) => Phosphate + PG(18:1(11Z)/18:1(11Z)); enzyme: Putative dual specificity protein phosphatase DSP8 (AT2G35680)
8. CDP-DG(18:2(9Z,12Z)/18:3(9Z,12Z,15Z)) + PG(18:1(11Z)/18:1(11Z)) => Cytidine monophosphate + CL(18:1(11Z)/18:1(11Z)/18:2(9Z,12Z)/18:3(9Z,12Z,15Z)); enzyme: Cardiolipin synthase (CMP-forming), mitochondrial (CLS)

Linked pathways
Glycolysis via Dihydroxyacetone phosphate

Proteins
Cardiolipin synthase (CMP-forming), mitochondrial (CLS, Q93YW7); Phosphatidate cytidylyltransferase 1 (CDS1, O04928); 1-acyl-sn-glycerol-3-phosphate acyltransferase 3 (LPAT3, Q9SYC8); Putative dual specificity protein phosphatase DSP8 (AT2G35680, Q9ZQP1); glycerol-3-phosphate acyltransferase 1 (GPAT1, Q9SHJ5); CDP-diacylglycerol--glycerol-3-phosphate 3-phosphatidyltransferase 1, chloroplastic (PGP1, O80952); Glycerol-3-phosphate dehydrogenase [NAD(+)] 1, chloroplastic (DHAPRD, Q9SCX9)

Metabolites
CDP-DG(18:1(11Z)/18:1(11Z)); CDP-DG(18:2(9Z,12Z)/18:3(9Z,12Z,15Z)); CL(18:1(11Z)/18:1(11Z)/18:2(9Z,12Z)/18:3(9Z,12Z,15Z)); Coenzyme A; Cytidine monophosphate; Cytidine triphosphate; Dihydroxyacetone phosphate; Glycerol 3-phosphate; Hydrogen Ion; LPA(18:1(11Z)/0:0); NAD; NADH; PA(18:1(11Z)/18:1(11Z)); PG(18:1(11Z)/18:1(11Z)); PGP(18:1(11Z)/18:1(11Z)); Phosphate; Pyrophosphate; Water; cis-Vaccenoyl-CoA

References
PMID 22409430, PMID 22303259, PMID 9628582, PMID 27862469, PMID 14593172, PMID 12897259, PMID 11130712, PMID 14993207, PMID 9085581, PMID 12068104, PMID 10617197